One subsystem of Lactobacillus casei strain 844_LCAS (Tjmoutinho/Lactobacillus), a genome-scale metabolic model of Lacticaseibacillus casei: 13 reactions and 13 genes.
The model file names no subsystems; reactions are grouped by the subsystem or pathway that their identifiers have in BiGG, VMH, KEGG or MetaCyc, so a group may be only a fragment of its pathway.

1. Succinate-semialdehyde:NADP+ oxidoreductase, EC 1.2.1.16, 1.2.1.79
   H2O + NADP + 4-Oxobutanoate → NADPH + Succinate + 2 H+  (cytosol)
   Genes: 1582__SBML_DOTSBML_DOT__peg.2200

2. N-Acetyl-L-aspartate amidohydrolase, EC 3.5.1.15
   H2O + N-Acetyl-L-aspartate ⇌ Acetate + L-Aspartate  (cytosol)
   Genes: 1582__SBML_DOTSBML_DOT__peg.726

3. L-Aspartate:2-oxoglutarate aminotransferase, EC 2.6.1.1
   2-Oxoglutarate + L-Aspartate ⇌ L-Glutamate + Oxaloacetate  (cytosol)
   Genes: 1582__SBML_DOTSBML_DOT__peg.1403

4. L-Glutamate:ammonia ligase (ADP-forming), EC 6.3.1.2
   ATP + NH3 + L-Glutamate → ADP + Phosphate + L-Glutamine + H+  (cytosol)
   Genes: 1582__SBML_DOTSBML_DOT__peg.2868

5. L-Glutamate:NADP+ oxidoreductase (transaminating), EC 1.4.1.13
   NADP + 2 L-Glutamate ⇌ NADPH + 2-Oxoglutarate + L-Glutamine + H+  (cytosol)
   Genes: 1582__SBML_DOTSBML_DOT__peg.2360 and 1582__SBML_DOTSBML_DOT__peg.62

6. L-Glutamate:NADP+ oxidoreductase (deaminating), EC 1.4.1.3, 1.4.1.4
   H2O + NADP + L-Glutamate ⇌ NADPH + NH3 + 2-Oxoglutarate + H+  (cytosol)
   Genes: 1582__SBML_DOTSBML_DOT__peg.2045

7. L-Citrulline:L-aspartate ligase (AMP-forming), EC 6.3.4.5
   ATP + L-Aspartate + Citrulline ⇌ PPi + AMP + 2 H+ + L-Argininosuccinate  (cytosol)
   Genes: 1582__SBML_DOTSBML_DOT__peg.1651

8. 2-(Nomega-L-arginino)succinate arginine-lyase (fumarate-forming), EC 4.3.2.1
   L-Argininosuccinate ⇌ L-Arginine + Fumarate  (cytosol)
   Genes: 1582__SBML_DOTSBML_DOT__peg.1652

9. L-Aspartate ammonia-lyase, EC 3.5.1.38, 4.3.1.1
   L-Aspartate ⇌ NH3 + Fumarate  (cytosol)
   Genes: 1582__SBML_DOTSBML_DOT__peg.159

10. Succinate-semialdehyde:NAD+ oxidoreductase, EC 1.2.1.16, 1.2.1.24
   H2O + NAD + 4-Oxobutanoate → NADH + Succinate + 2 H+  (cytosol)
   Genes: 1582__SBML_DOTSBML_DOT__peg.2200

11. Carbon-dioxide:ammonia ligase (ADP-forming,carbamate-phosphorylating), EC 6.3.4.16, 6.3.4.16-
   H2O + 2 ATP + CO2 + NH3 ⇌ 2 ADP + Phosphate + 3 H+ + Carbamoylphosphate  (cytosol)
   Genes: 1582__SBML_DOTSBML_DOT__peg.1135

12. L-Alanine:NAD+ oxidoreductase (deaminating), EC 1.4.1.1
   H2O + NAD + L-Alanine ⇌ NADH + NH3 + Pyruvate + H+  (cytosol)
   Genes: 1582__SBML_DOTSBML_DOT__peg.363

13. L-Asparagine amidohydrolase, EC 3.5.1.1, 3.5.1.38
   H2O + L-Asparagine → NH3 + L-Aspartate  (cytosol)
   Genes: 1582__SBML_DOTSBML_DOT__peg.2225

Subsystem: Alanine, aspartate and glutamate metabolism